Formaldehyde assimilation: Ribulose monophosphate pathway in Nitrosococcus oceani ATCC 19707
Subsystem of Nitrosococcus_oceani_ATCC_19707_SEED_model (yw595/SEED), a genome-scale metabolic model of Nitrosococcus oceani ATCC 19707. It holds 6 reactions and 5 genes.

1. beta-D-Glucose 6-phosphate ketol-isomerase (rxn02380), EC 5.3.1.9
   beta-D-Glucose 6-phosphate <-> D-fructose-6-phosphate  (cytosol)
   Genes: peg.1055

2. D-Glucose-6-phosphate ketol-isomerase (rxn00558), EC 5.3.1.9
   D-glucose-6-phosphate <-> D-fructose-6-phosphate  (cytosol)
   Genes: peg.1055

3. L-Glutamine:D-fructose-6-phosphate aminotransferase (hexose (rxn00555), EC 2.6.1.16
   L-Glutamine + D-fructose-6-phosphate <-> L-Glutamate + D-Glucosamine phosphate  (cytosol)
   Genes: peg.2183

4. D-Glucose-6-phosphate:NADP+ 1-oxoreductase (rxn00604), EC 1.1.1.363, 1.1.1.49
   NADP + D-glucose-6-phosphate <-> NADPH + H+ + 6-phospho-D-glucono-1-5-lactone  (cytosol)
   Genes: peg.2563

5. 6-Phospho-D-gluconate:NADP+ 2-oxidoreductase (decarboxylating) (rxn01115), EC 1.1.1.351, 1.1.1.44
   NADP + 6-Phospho-D-gluconate -> NADPH + CO2 + D-Ribulose5-phosphate  (cytosol)
   Genes: peg.2562

6. D-Fructose-1,6-bisphosphate D-glyceraldehyde-3-phosphate-lyase (rxn00786), EC 4.1.2.13
   D-fructose-1,6-bisphosphate <-> Glycerone-phosphate + Glyceraldehyde3-phosphate  (cytosol)
   Genes: peg.1315